Pantothenate and CoA biosynthesis in an organism or community that the file does not name
Subsystem of gapfilled_cpd15500_c0 (C-CoMP-STC/GEM-mit1002), a genome-scale metabolic model of an organism or community that the file does not name. It holds 15 reactions and 12 genes.
The model file names no subsystems; reactions are grouped by the subsystem or pathway that their identifiers have in BiGG, VMH, KEGG or MetaCyc, so a group may be only a fragment of its pathway.

- ATP + PAN → ADP + H+ + 4-phosphopantothenate in the cytosol. ATP:pantothenate 4'-phosphotransferase (EC 2.7.1.33), encoded by 3422.
- CTP + L-Cysteine + 4-phosphopantothenate → PPi + CMP + 2 H+ + (R)-4'-Phosphopantothenoyl-L-cysteine in the cytosol. (R)-4'-Phosphopantothenate:L-cysteine ligase (EC 6.3.2.5), encoded by 44.
- H+ + (R)-4'-Phosphopantothenoyl-L-cysteine → CO2 + Phosphopantetheine in the cytosol. N-[(R)-4'-Phosphopantothenoyl]-L-cysteine carboxy-lyase (EC 4.1.1.36), encoded by 44.
- ATP + Phosphopantetheine → PPi + Dephospho-CoA in the cytosol. ATP:pantetheine-4'-phosphate adenylyltransferase (EC 2.7.7.3), encoded by 54.
- ATP + Dephospho-CoA → ADP + CoA + H+ in the cytosol. ATP:dephospho-CoA 3'-phosphotransferase (EC 2.7.1.24), encoded by 2909.
- ATP + L-Cysteine + 4-phosphopantothenate → PPi + AMP + 2 H+ + (R)-4'-Phosphopantothenoyl-L-cysteine in the cytosol. (R)-4'-Phosphopantothenate:L-cysteine ligase (EC 6.3.2.5, 6.3.2.51), encoded by 44.
- ATP + N-Pantothenoylcysteine → ADP + H+ + (R)-4'-Phosphopantothenoyl-L-cysteine in the cytosol. ATP:pantothenate 4'-phosphotransferase (EC 2.7.1.33), encoded by 3422.
- NADP + Pantoate ⇌ NADPH + H+ + 2-Dehydropantoate in the cytosol. (R)-Pantoate:NADP+ 2-oxidoreductase (EC 1.1.1.169), encoded by 1304 or 1183 or 1998.
- H2O + 3-Methyl-2-oxobutanoate + 5-10-Methylenetetrahydrofolate ⇌ Tetrahydrofolate + 2-Dehydropantoate in the cytosol. 5,10-Methylenetetrahydrofolate:3-methyl-2-oxobutanoate hydroxymethyltransferase (EC 2.1.2.11), encoded by 3573.
- ATP + Pantetheine → ADP + H+ + Phosphopantetheine in the cytosol. ATP:pantothenate 4'-phosphotransferase (EC 2.7.1.33, 2.7.1.34), encoded by 3422.
- 2 Pyruvate + H+ → CO2 + ALCTT in the cytosol. pyruvate:pyruvate acetaldehydetransferase (decarboxylating) (EC 2.2.1.6), no gene assigned.
- NADPH + H+ + ALCTT ⇌ NADP + 2,3-Dihydroxy-isovalerate in the cytosol. 2,3-Dihydroxy-3-methylbutanoate:NADP+ oxidoreductase (isomerizing) (EC 1.1.1.86), encoded by 3924.
- 2,3-Dihydroxy-isovalerate → H2O + 3-Methyl-2-oxobutanoate in the cytosol. 2,3-Dihydroxy-3-methylbutanoate hydro-lyase (EC 4.2.1.9), encoded by 3920.
- H2O + ACP → 2 H+ + Phosphopantetheine + apo-ACP in the cytosol. [Acyl-carrier-protein] 4'-pantetheine-phosphohydrolase (EC 3.1.4.14), encoded by 2434.
- CoA + apo-ACP ⇌ Adenosine 3-5-bisphosphate + ACP in the cytosol. CoA:apo-[acyl-carrier-protein] pantetheinephosphotransferase (EC 2.7.8.-, 2.7.8.7), encoded by 772.

Genes: 44, 3920, 2909, 54, 2434, 772, 3422, 1304, 1183, 1998, 3573, 3924